Squalene and cholesterol synthesis in Streptococcus infantis X
Subsystem of AGORA2 Streptococcus infantis X, a genome-scale metabolic model of Streptococcus infantis X, version 2.01. It holds 7 reactions and 14 genes.

1. (2E,6E)-farnesyl-diphosphate diphosphate-lyase(alpha-farnesene-forming) (FDPDPL)
   Farnesyl diphosphate <=> alpha-Farnesene + Diphosphate  (cytosol)
   Genes: WP_006151452.1 or HMPREF1124_RS05025

2. Hydroxymethylglutaryl CoA reductase (ir) (HMGCOARxi), EC 1.1.1.88
   2 proton + Hydroxymethylglutaryl-CoA + 2 Nicotinamide adenine dinucleotide - reduced => Coenzyme A + (R)-mevalonate + 2 Nicotinamide adenine dinucleotide  (cytosol)
   Genes: HMPREF1124_RS08690

3. Mevalonate Kinase (ATP) Cytosol (MEVK1c)
   ATP + (R)-mevalonate => (R)-5-phosphonatomevalonate(3-) + ADP + proton  (cytosol)
   Genes: (WP_006151914.1 or HMPREF1124_RS04415) or (HMPREF1124_RS08670 or WP_006152692.1)

4. Phosphomevalonate Kinase, Cytosol (PMEVKc)
   (R)-5-phosphonatomevalonate(3-) + ATP => (R)-5-Diphosphomevalonate + ADP  (cytosol)
   Genes: HMPREF1124_RS04425 or WP_006151688.1

5. Diphosphomevalonate Decarboxylase, Cytosol (DPMVDc)
   (R)-5-Diphosphomevalonate + ATP => ADP + Carbon dioxide + Isopentenyl diphosphate + hydrogenphosphate  (cytosol)
   Genes: HMPREF1124_RS04420 or WP_006151944.1

6. Isopentenyl-Diphosphate D-Isomerase (IPDDI), EC 5.3.3.2
   Isopentenyl diphosphate <=> Dimethylallyl diphosphate  (cytosol)
   Genes: HMPREF1124_RS04430

7. Hydroxymethylglutaryl CoA synthase (HMGCOAS), EC 2.3.3.10
   Coenzyme A + proton + Hydroxymethylglutaryl-CoA <=> Acetoacetyl-CoA + Acetyl-CoA + Water  (cytosol)
   Genes: HMPREF1124_RS08695 or WP_006152745.1